Pyruvate metabolism in an organism or community that the file does not name
Subsystem of RBC-GEM (z-haiman/RBC-GEM), a genome-scale metabolic model of an organism or community that the file does not name. It holds 4 reactions and 3 genes.

reaction | equation | compartment | EC | gene rule | PMID
ME2: Malic enzyme (NADP) | L-Malate + Nicotinamide adenine dinucleotide phosphate -> CO2 + Nicotinamide adenine dinucleotide phosphate - reduced + Pyruvate | cytosol | 1.1.1.40 | ME1 | -
MGSA: Methylglyoxal synthase | Dihydroxyacetone phosphate -> Methylglyoxal + Phosphate | cytosol | 4.2.3.3 | - | -
LGTHL: Lactoylglutathione lyase | Reduced glutathione + Methylglyoxal -> (R)-S-Lactoylglutathione | cytosol | 4.4.1.5 | GLO1 | -
GLYOX: Hydroxyacylglutathione hydrolase | H2O + (R)-S-Lactoylglutathione -> Reduced glutathione + H+ + D-Lactate | cytosol | 3.1.2.6 | HAGH | -

Genes: GLO1, HAGH, ME1